Cardiolipin Biosynthesis CL(20:5(5Z,8Z,11Z,14Z,17Z)/14:0/18:2(9Z,12Z)/16:0) (SMP0308075)

Organism: Mus musculus
Category: Metabolite Pathway / Metabolic

Description:
Cardiolipin (CL) is an important component of the inner mitochondrial membrane where it constitutes about 20% of the total lipid composition. It is essential for the optimal function of numerous enzymes that are involved in mitochondrial energy metabolism (Wikipedia). Cardiolipin biosynthesis occurs mainly in the mitochondria, but there also exists an alternative synthesis route for CDP-diacylglycerol that takes place in the endoplasmic reticulum. This second route may supplement this pathway. All membrane-localized enzymes are coloured dark green in the image. First, dihydroxyacetone phosphate (or glycerone phosphate) from glycolysis is used by the cytosolic enzyme glycerol-3-phosphate dehydrogenase [NAD(+)] to synthesize sn-glycerol 3-phosphate. Second, the mitochondrial outer membrane enzyme glycerol-3-phosphate acyltransferase esterifies an acyl-group to the sn-1 position of sn-glycerol 3-phosphate to form 1-acyl-sn-glycerol 3-phosphate (lysophosphatidic acid or LPA). Third, the enzyme 1-acyl-sn-glycerol-3-phosphate acyltransferase converts LPA into phosphatidic acid (PA or 1,2-diacyl-sn-glycerol 3-phosphate) by esterifying an acyl-group to the sn-2 position of the glycerol backbone. PA is then transferred to the inner mitochondrial membrane to continue cardiolipin synthesis. Fourth, magnesium-dependent phosphatidate cytidylyltransferase catalyzes the conversion of PA into CDP-diacylglycerol. Fifth, CDP-diacylglycerol--glycerol-3-phosphate 3-phosphatidyltransferase synthesizes phosphatidylglycerophosphate (PGP). Sixth, phosphatidylglycerophosphatase and protein-tyrosine phosphatase dephosphorylates PGP to form phosphatidylglycerol (PG). Last, cardiolipin synthase catalyzes the synthesis of cardiolipin by transferring a phosphatidyl group from a second CDP-diacylglycerol to PG. It requires a divalent metal cation cofactor.

Reactions among these elements:
1. Dihydroxyacetone phosphate + NADH => Glycerol 3-phosphate + NAD; enzyme: Glycerol-3-phosphate dehydrogenase [NAD(+)], cytoplasmic (Gpd1)
2. Eicosapentaenoyl-CoA + Glycerol 3-phosphate => Coenzyme A + LysoPA(20:5(5Z,8Z,11Z,14Z,17Z)/0:0); enzyme: Glycerol-3-phosphate acyltransferase (Gpam)

Proteins:
Glycerol-3-phosphate dehydrogenase [NAD(+)], cytoplasmic (Gpd1, P13707); Glycerol-3-phosphate dehydrogenase [NAD(+)], cytoplasmic (Gpd1, Q5DTS5); 1-Acyl-sn-glycerol-3-phosphate acyltransferase epsilon (Agpat5, Q9D1E8); 1-acyl-sn-glycerol-3-phosphate acyltransferase epsilon (Agpat5, Q8CGN6); Phosphatidate cytidylyltransferase 2 (Cds2, Q99L43); Phosphatidate cytidylyltransferase 2 (Cds2, Q6NSU1); CDP-diacylglycerol--glycerol-3-phosphate 3-phosphatidyltransferase, mitochondrial (Pgs1, Q8BHF7); CDP-diacylglycerol--glycerol-3-phosphate 3-phosphatidyltransferase, mitochondrial (Pgs1, Q8R4R7); Phosphatidylglycerophosphatase and protein-tyrosine phosphatase 1 (Ptpmt1, Q66GT5); Phosphatidylglycerophosphatase and protein-tyrosine phosphatase 1 (Ptpmt1, Q9D622); Glycerol-3-phosphate acyltransferase; Cardiolipin synthase

Genes in the diagram:
Gpam, Crls1

Metabolites:
CDP-DG(18:2(9Z,12Z)/16:0); Coenzyme A; Cytidine monophosphate; Cytidine triphosphate; Dihydroxyacetone phosphate; Eicosapentaenoyl-CoA; Glycerol 3-phosphate; Hydrogen Ion; LysoPA(20:5(5Z,8Z,11Z,14Z,17Z)/0:0); NAD; NADH; PA(20:5(5Z,8Z,11Z,14Z,17Z)/14:0); PG(16:0/16:0); Phosphate; Pyrophosphate; Tetradecanoyl-CoA ; Water

References:
PMID 3027100, PMID 3755721, PMID 3015943, PMID 1721057, PMID 16682971, PMID 16141072